# Cardiolipin Biosynthesis CL(i-12:0/i-24:0/i-12:0/i-13:0) (SMP0054729, PW055637)

Organism: Homo sapiens
Category: Disease

## Reactions and transport
1. NADH + Dihydroxyacetone phosphate + Hydrogen Ion => NAD + Glycerol 3-phosphate; enzyme: Glycerol-3-phosphate dehydrogenase [NAD(+)], cytoplasmic (GPD1)
2. Isododecanoyl-CoA + Glycerol 3-phosphate => Coenzyme A + LPA(i-12:0/0:0); enzyme: Glycerol-3-phosphate acyltransferase 1, mitochondrial (GPAM)
3. LPA(i-12:0/0:0) + Isotetracosanoyl-CoA => Coenzyme A + PA(i-12:0/i-24:0); enzyme: 1-acyl-sn-glycerol-3-phosphate acyltransferase epsilon (AGPAT5)
4. PA(i-12:0/i-24:0) + Cytidine triphosphate => CDP-DG(i-12:0/i-24:0) + Pyrophosphate; enzyme: Phosphatidate cytidylyltransferase 2 (CDS2); EC 2.7.7.41
5. CDP-DG(i-12:0/i-24:0) + Glycerol 3-phosphate => Cytidine monophosphate + PGP(i-12:0/i-24:0); enzyme: CDP-diacylglycerol--glycerol-3-phosphate 3-phosphatidyltransferase, mitochondrial (PGS1); EC 2.7.8.5
6. Water + PGP(i-12:0/i-24:0) => PG(i-12:0/i-24:0) + Phosphate; enzyme: Phosphatidylglycerophosphatase and protein-tyrosine phosphatase 1 (PTPMT1)
7. PG(i-12:0/i-24:0) + CDP-DG(i-12:0/i-13:0) => Cytidine monophosphate + CL(i-12:0/i-24:0/i-12:0/i-13:0); enzyme: Cardiolipin synthase (CRLS1)

## Linked pathways
Glycolysis via Dihydroxyacetone phosphate

## Proteins
Phosphatidate cytidylyltransferase 2 (CDS2, O95674); Cardiolipin synthase (CRLS1, Q9UJA2); CDP-diacylglycerol--glycerol-3-phosphate 3-phosphatidyltransferase, mitochondrial (PGS1, Q32NB8); Glycerol-3-phosphate acyltransferase 1, mitochondrial (GPAM, Q9HCL2); Glycerol-3-phosphate dehydrogenase [NAD(+)], cytoplasmic (GPD1, P21695); Phosphatidylglycerophosphatase and protein-tyrosine phosphatase 1 (PTPMT1, Q8WUK0); 1-acyl-sn-glycerol-3-phosphate acyltransferase epsilon (AGPAT5, Q9NUQ2)

## Metabolites
CDP-DG(i-12:0/i-13:0); CDP-DG(i-12:0/i-24:0); CL(i-12:0/i-24:0/i-12:0/i-13:0); Coenzyme A; Cytidine monophosphate; Cytidine triphosphate; Dihydroxyacetone phosphate; Glycerol 3-phosphate; Hydrogen Ion; Isododecanoyl-CoA; Isotetracosanoyl-CoA; LPA(i-12:0/0:0); NAD; NADH; PA(i-12:0/i-24:0); PG(i-12:0/i-24:0); PGP(i-12:0/i-24:0); Phosphate; Pyrophosphate; Water

## Summary
Cardiolipin (CL) is an important component of the inner mitochondrial membrane where it constitutes about 20% of the total lipid composition. It is essential for the optimal function of numerous enzymes that are involved in mitochondrial energy metabolism. (Wikipedia) Cardiolipin biosynthesis occurs mainly in the mitochondria, but there also exists an alternative synthesis route for CDP-diacylglycerol that takes place in the endoplasmic reticulum. This second route may supplement this pathway. All membrane-localized enzymes are coloured dark green in the image. First, dihydroxyacetone phosphate (or glycerone phosphate) from glycolysis is used by the cytosolic enzyme glycerol-3-phosphate dehydrogenase [NAD(+)] to synthesize sn-glycerol 3-phosphate. Second, the mitochondrial outer membrane enzyme glycerol-3-phosphate acyltransferase esterifies an acyl-group to the sn-1 position of sn-glycerol 3-phosphate to form 1-acyl-sn-glycerol 3-phosphate (lysophosphatidic acid or LPA). Third, the enzyme 1-acyl-sn-glycerol-3-phosphate acyltransferase converts LPA into phosphatidic acid (PA or 1,2-diacyl-sn-glycerol 3-phosphate) by esterifying an acyl-group to the sn-2 position of the glycerol backbone. PA is then transferred to the inner mitochondrial membrane to continue cardiolipin synthesis. Fourth, magnesium-dependent phosphatidate cytidylyltransferase catalyzes the conversion of PA into CDP-diacylglycerol. Fifth, CDP-diacylglycerol--glycerol-3-phosphate 3-phosphatidyltransferase synthesizes phosphatidylglycerophosphate (PGP). Sixth, phosphatidylglycerophosphatase and protein-tyrosine phosphatase dephosphorylates PGP to form phosphatidylglycerol (PG). Last, cardiolipin synthase catalyzes the synthesis of cardiolipin by transferring a phosphatidyl group from a second CDP-diacylglycerol to PG. It requires a divalent metal cation cofactor. Newly synthesized cardiolipins undergo remodeling, a process carried out by the enzyme tafazzin. A mutated tafazzin gene disrupts this post-synthetic remodeling and causes Barth syndrome (BTHS), an X-linked human disease (PMID: 16973164). BTHS patients seem to lack acyl specificity and consequently, many potential cardiolipin species can exist (PMID: 16226238).

## References
PMID 16678169, PMID 21173190, PMID 22409430, PMID 18238778, PMID 16460752, PMID 24549054, PMID 7772607, PMID 14702039, PMID 17974005